# Metabolic pathways - Sulfuritalea hydrogenivorans (part 5 of 8)
KEGG pathway shd01100
Organism: Sulfuritalea hydrogenivorans (Prokaryotes > Bacteria > Betaproteobacteria > Sulfuritalea)
Genes are placed on KEGG's reference pathway by orthology. The organism may not use every step.

## Ubiquinone biosynthesis, O2-independent, prokaryotes, chorismate (+ polyprenyl-PP) => ubiquinol (module M00989, partly present)
4) 2-Polyprenylphenol <=> 2-Polyprenyl-6-hydroxyphenol. 2-Polyprenylphenol + Prephenate + Acceptor <=> 2-Polyprenyl-6-hydroxyphenol + Phenylpyruvate + CO2 + Reduced acceptor (R13439, EC 1.97.1.15). Catalysed by 2-(all-trans-polyprenyl)phenol 6-hydroxylase (prephenate) UbiU: SUTH_00108; 2-(all-trans-polyprenyl)phenol 6-hydroxylase (prephenate) UbiV: SUTH_00109.
5) 2-Polyprenyl-6-hydroxyphenol <=> 2-Polyprenyl-6-methoxyphenol. Reaction R08769 (SUTH_01997), as in step 5 of module M00117.
6) 2-Polyprenyl-6-methoxyphenol <=> 2-Methoxy-6-all-trans-polyprenyl-1,4-benzoquinol. 2-Polyprenyl-6-methoxyphenol + Prephenate + Acceptor <=> 2-Methoxy-6-all-trans-polyprenyl-1,4-benzoquinol + Phenylpyruvate + CO2 + Reduced acceptor (R13440, EC 1.97.1.15). Catalysed by 2-(all-trans-polyprenyl)phenol 6-hydroxylase (prephenate) UbiU: SUTH_00108; 2-(all-trans-polyprenyl)phenol 6-hydroxylase (prephenate) UbiV: SUTH_00109.
7) 2-Methoxy-6-all-trans-polyprenyl-1,4-benzoquinol <=> 5-Methoxy-2-methyl-3-(all-trans-polyprenyl)benzene-1,4-diol. Reaction R09737 (SUTH_00440, ubiE), as in step 7 of module M00117.
8) 5-Methoxy-2-methyl-3-(all-trans-polyprenyl)benzene-1,4-diol <=> 3-Demethylubiquinol. 5-Methoxy-2-methyl-3-(all-trans-polyprenyl)benzene-1,4-diol + Prephenate + Acceptor <=> 3-Demethylubiquinol + Phenylpyruvate + CO2 + Reduced acceptor (R13441, EC 1.97.1.15). Catalysed by 2-(all-trans-polyprenyl)phenol 6-hydroxylase (prephenate) UbiU: SUTH_00108; 2-(all-trans-polyprenyl)phenol 6-hydroxylase (prephenate) UbiV: SUTH_00109.
9) 3-Demethylubiquinol <=> Ubiquinol. Reaction R12657 (SUTH_01997), as in step 9 of module M00117.

## De novo pyrimidine biosynthesis, glutamine (+ PRPP) => UMP (module M00051, partly present)
1) L-Glutamine <=> Carbamoyl phosphate. 2 ATP + L-Glutamine + HCO3- + H2O <=> 2 ADP + Orthophosphate + L-Glutamate + Carbamoyl phosphate (R00575, EC 6.3.5.5). Catalysed by carbamoyl-phosphate synthase large subunit: carB (SUTH_01341); carbamoyl-phosphate synthase small subunit: carA (SUTH_01339).
2) Carbamoyl phosphate <=> N-Carbamoyl-L-aspartate. Carbamoyl phosphate + L-Aspartate <=> Orthophosphate + N-Carbamoyl-L-aspartate (R01397, EC 2.1.3.2). Catalysed by aspartate carbamoyltransferase catalytic subunit: pyrB (SUTH_00260).
3) N-Carbamoyl-L-aspartate <=> (S)-Dihydroorotate. (S)-Dihydroorotate + H2O <=> N-Carbamoyl-L-aspartate (R01993, EC 3.5.2.3). Catalysed by dihydroorotase: SUTH_00261, SUTH_02905.
4) (S)-Dihydroorotate <=> Orotate. (S)-Dihydroorotate + Quinone <=> Orotate + Hydroquinone (R01868, EC 1.3.5.2). Catalysed by dihydroorotate dehydrogenase: SUTH_01041.
5) Orotate + 5-Phospho-alpha-D-ribose 1-diphosphate <=> Orotidine 5'-phosphate. Orotidine 5'-phosphate + Diphosphate <=> Orotate + 5-Phospho-alpha-D-ribose 1-diphosphate (R01870, EC 2.4.2.10). Catalysed by orotate phosphoribosyltransferase: SUTH_00228.
6) Orotidine 5'-phosphate <=> UMP. Orotidine 5'-phosphate <=> UMP + CO2 (R00965, EC 4.1.1.23). Catalysed by orotidine-5'-phosphate decarboxylase: SUTH_02695.

## Leucine degradation, leucine => acetoacetate + acetyl-CoA (module M00036, partly present)
1) L-Leucine <=> 4-Methyl-2-oxopentanoate. L-Leucine + 2-Oxoglutarate <=> 4-Methyl-2-oxopentanoate + L-Glutamate (R01090, EC 2.6.1.42). Catalysed by branched-chain amino acid aminotransferase: ilvE2.
2) 4-Methyl-2-oxopentanoate + Enzyme N6-(lipoyl)lysine => [Dihydrolipoyllysine-residue (2-methylpropanoyl)transferase] S-(3-methylbutanoyl)dihydrolipoyllysine. Reaction R07601 then R07602. No gene is listed for this step.
3) [Dihydrolipoyllysine-residue (2-methylpropanoyl)transferase] S-(3-methylbutanoyl)dihydrolipoyllysine <=> 3-Methylbutanoyl-CoA + Enzyme N6-(dihydrolipoyl)lysine. Reaction R04097. No gene is listed for this step.
4) Enzyme N6-(dihydrolipoyl)lysine <=> Enzyme N6-(lipoyl)lysine. Reaction R07618 (SUTH_00741, SUTH_01808), as in step 6 of module M00009.
5) From the product of step 3: 3-Methylbutanoyl-CoA <=> 3-Methylcrotonyl-CoA. 3-Methylbutanoyl-CoA + FAD <=> 3-Methylcrotonyl-CoA + FADH2 (R04095, EC 1.3.8.4, 1.3.8.7). Catalysed by acyl-CoA dehydrogenase: SUTH_01127, SUTH_01526; isovaleryl-CoA dehydrogenase: SUTH_00046, SUTH_00533.
6) 3-Methylcrotonyl-CoA <=> 3-Methylglutaconyl-CoA. ATP + 3-Methylcrotonyl-CoA + HCO3- <=> ADP + Orthophosphate + 3-Methylglutaconyl-CoA (R04138, EC 6.4.1.4). Catalysed by 3-methylcrotonyl-CoA carboxylase alpha subunit: accC2 (SUTH_00545); 3-methylcrotonyl-CoA carboxylase beta subunit: SUTH_00543.
7) 3-Methylglutaconyl-CoA <=> (S)-3-Hydroxy-3-methylglutaryl-CoA. (S)-3-Hydroxy-3-methylglutaryl-CoA <=> 3-Methylglutaconyl-CoA + H2O (R02085, EC 4.2.1.18). Catalysed by methylglutaconyl-CoA hydratase: SUTH_00544.
8) (S)-3-Hydroxy-3-methylglutaryl-CoA <=> Acetoacetate. (S)-3-Hydroxy-3-methylglutaryl-CoA <=> Acetyl-CoA + Acetoacetate (R01360, EC 4.1.3.4). Catalysed by hydroxymethylglutaryl-CoA lyase: SUTH_00546.

## Pyrimidine deoxyribonucleotide biosynthesis, UDP => dTTP (module M00938, partly present)
1) UDP <=> dUDP. Reaction R02018 (SUTH_02090), as in step 7 of module M00053.
2) dUDP <=> dUTP. Reaction R02331 (ndk), as in step 8 of module M00053.
3) dUTP <=> dUMP. dUTP + H2O <=> dUMP + Diphosphate (R02100, EC 3.6.1.23). Catalysed by dUTP diphosphatase: dut (SUTH_01077).
4) dUMP <=> dTMP. dUMP + 5,10-Methylenetetrahydrofolate <=> Dihydrofolate + dTMP (R02101, EC 2.1.1.45). Catalysed by thymidylate synthase: thyA (SUTH_03168).
5) dTMP <=> dTDP. ATP + dTMP <=> ADP + dTDP (R02094, EC 2.7.4.9). Catalysed by dTMP kinase: SUTH_01851.
6) dTDP <=> dTTP. ATP + dTDP <=> ADP + dTTP (R02093, EC 2.7.4.6). Catalysed by nucleoside-diphosphate kinase: ndk.

## Thiamine biosynthesis, prokaryotes, AIR (+ DXP/tyrosine) => TMP/TPP (module M00127, partly present)
1) Sulfur-carrier protein <=> Adenylyl-[sulfur-carrier protein]. Reaction R07459. No gene is listed for this step.
2) Adenylyl-[sulfur-carrier protein] <=> Thiocarboxy-[sulfur-carrier protein]. Reaction R07461. No gene is listed for this step.
3) New starting compound: L-Tyrosine <=> Iminoglycine. Reaction R10246. No gene is listed for this step.
4) 1-Deoxy-D-xylulose 5-phosphate + Iminoglycine + Thiocarboxy-[sulfur-carrier protein] <=> 2-[(2R,5Z)-2-Carboxy-4-methylthiazol-5(2H)-ylidene]ethyl phosphate. 1-Deoxy-D-xylulose 5-phosphate + Iminoglycine + Thiocarboxy-[sulfur-carrier protein] <=> 2-[(2R,5Z)-2-Carboxy-4-methylthiazol-5(2H)-ylidene]ethyl phosphate + Sulfur-carrier protein + 2 H2O (R10247, EC 2.8.1.10). Catalysed by thiazole synthase: SUTH_00311.
5) 2-[(2R,5Z)-2-Carboxy-4-methylthiazol-5(2H)-ylidene]ethyl phosphate <=> 2-(2-Carboxy-4-methylthiazol-5-yl)ethyl phosphate. Reaction R09977. No gene is listed for this step.
6) New starting compound: Aminoimidazole ribotide <=> 4-Amino-2-methyl-5-(phosphooxymethyl)pyrimidine. Aminoimidazole ribotide + S-Adenosyl-L-methionine <=> 4-Amino-2-methyl-5-(phosphooxymethyl)pyrimidine + 5'-Deoxyadenosine + L-Methionine + Formate + CO (R03472, EC 4.1.99.17). Catalysed by phosphomethylpyrimidine synthase: thiC (SUTH_03405).
7) 4-Amino-2-methyl-5-(phosphooxymethyl)pyrimidine <=> 4-Amino-5-hydroxymethyl-2-methylpyrimidine diphosphate. ATP + 4-Amino-2-methyl-5-(phosphooxymethyl)pyrimidine <=> ADP + 4-Amino-5-hydroxymethyl-2-methylpyrimidine diphosphate (R04509, EC 2.7.4.7). Catalysed by hydroxymethylpyrimidine/phosphomethylpyrimidine kinase: SUTH_03419.
8) 4-Amino-5-hydroxymethyl-2-methylpyrimidine diphosphate + 2-(2-Carboxy-4-methylthiazol-5-yl)ethyl phosphate <=> Thiamin monophosphate. 4-Amino-5-hydroxymethyl-2-methylpyrimidine diphosphate + 2-(2-Carboxy-4-methylthiazol-5-yl)ethyl phosphate <=> Thiamin monophosphate + Diphosphate + CO2 (R10712, EC 2.5.1.3). Catalysed by thiamine-phosphate pyrophosphorylase: SUTH_03418.
9) Thiamin monophosphate <=> Thiamin diphosphate. ATP + Thiamin monophosphate <=> ADP + Thiamin diphosphate (R00617, EC 2.7.4.16). Catalysed by thiamine-monophosphate kinase: SUTH_03464.

## Denitrification, nitrate => nitrogen (module M00529, partly present)
1) Nitrate <=> Nitrite. Reaction R00798 (narA, SUTH_01009, napA, napB), as in step 1 of module M00531.
* Alternative to step 1: Nitrate <=> Nitrite. 2 Ferrocytochrome + Nitrate <=> 2 Ferricytochrome + Nitrite + H2O (R03071, EC 1.9.6.1). Catalysed by nitrate reductase (cytochrome): napA.
2) Nitrite <=> Nitric oxide. Nitric oxide + H2O + Ferricytochrome c <=> Nitrite + Ferrocytochrome c + H+ (R00783, EC 1.7.2.1). Catalysed by nitrite reductase (NO-forming) / hydroxylamine reductase: nirS (SUTH_02586), nirS (SUTH_02890). Alternatively: Nitric oxide + H2O + Oxidized azurin <=> Nitrite + Reduced azurin + H+ (R00785, EC 1.7.2.1). Catalysed by nitrite reductase (NO-forming) / hydroxylamine reductase: nirS.
3) Nitric oxide <=> Nitrous oxide. Reaction R00294. No gene is listed for this step.
4) Nitrous oxide <=> Nitrogen. Nitrogen + 2 Ferricytochrome c + H2O <=> Nitrous oxide + 2 Ferrocytochrome c + 2 H+ (R02804, EC 1.7.2.4). Catalysed by nitrous-oxide reductase: nosZ (SUTH_02573).

## Methylcitrate cycle (module M00982, partly present)
1) Oxaloacetate + Propanoyl-CoA <=> 2-Methylcitrate. Reaction R00931. No gene is listed for this step.
2) 2-Methylcitrate <=> 2-Methyl-trans-aconitate. Reaction R11263. No gene is listed for this step.
3) 2-Methyl-trans-aconitate <=> (Z)-But-2-ene-1,2,3-tricarboxylate. Reaction R11264. No gene is listed for this step.
4) (Z)-But-2-ene-1,2,3-tricarboxylate <=> (2S,3R)-3-Hydroxybutane-1,2,3-tricarboxylate. (2S,3R)-3-Hydroxybutane-1,2,3-tricarboxylate <=> (Z)-But-2-ene-1,2,3-tricarboxylate + H2O (R04425, EC 4.2.1.99). Catalysed by aconitate hydratase 2 / 2-methylisocitrate dehydratase: SUTH_01796.
5) (2S,3R)-3-Hydroxybutane-1,2,3-tricarboxylate <=> Succinate. (2S,3R)-3-Hydroxybutane-1,2,3-tricarboxylate <=> Pyruvate + Succinate (R00409, EC 4.1.3.30). Catalysed by isocitrate/methylisocitrate lyase: SUTH_01085.
6) Succinate <=> Fumarate. Reaction R02164 (SUTH_01802, sdhB, SUTH_01800, SUTH_01801, SUTH_01374, SUTH_01373, SUTH_01372, SUTH_01371), as in step 8 of module M00009.
7) Fumarate <=> (S)-Malate. Reaction R01082 (SUTH_02309), as in step 9 of module M00009.
8) (S)-Malate <=> Oxaloacetate. Reaction R00342 (mdh), as in step 10 of module M00009.

## Pyridoxal phosphate biosynthesis, erythrose-4P => pyridoxal-P (module M00124, partly present)
1) D-Erythrose 4-phosphate <=> 4-Phospho-D-erythronate. Reaction R01825. No gene is listed for this step.
2) 4-Phospho-D-erythronate <=> 2-Oxo-3-hydroxy-4-phosphobutanoate. Reaction R04210. No gene is listed for this step.
3) 2-Oxo-3-hydroxy-4-phosphobutanoate <=> O-Phospho-4-hydroxy-L-threonine. O-Phospho-4-hydroxy-L-threonine + 2-Oxoglutarate <=> 2-Oxo-3-hydroxy-4-phosphobutanoate + L-Glutamate (R05085, EC 2.6.1.52). Catalysed by phosphoserine aminotransferase: SUTH_01993.
4) O-Phospho-4-hydroxy-L-threonine <=> 2-Amino-3-oxo-4-phosphonooxybutyrate. O-Phospho-4-hydroxy-L-threonine + NAD+ <=> 2-Amino-3-oxo-4-phosphonooxybutyrate + NADH + H+ (R05681, EC 1.1.1.262). Catalysed by 4-hydroxythreonine-4-phosphate dehydrogenase: SUTH_00781.
5) 2-Amino-3-oxo-4-phosphonooxybutyrate <=> 3-Amino-2-oxopropyl phosphate. 2-Amino-3-oxo-4-phosphonooxybutyrate <=> 3-Amino-2-oxopropyl phosphate + CO2 (R07406, EC 1.1.1.262). Catalysed by 4-hydroxythreonine-4-phosphate dehydrogenase: SUTH_00781.
6) 3-Amino-2-oxopropyl phosphate <=> Pyridoxine phosphate. 3-Amino-2-oxopropyl phosphate + 1-Deoxy-D-xylulose 5-phosphate <=> Pyridoxine phosphate + Orthophosphate + 2 H2O (R05838, EC 2.6.99.2). Catalysed by pyridoxine 5-phosphate synthase: SUTH_02183.
7) Pyridoxine phosphate <=> Pyridoxal phosphate. Reaction R00278. No gene is listed for this step.

## Adenine ribonucleotide degradation, AMP => Urate (module M00958, partly present)
1) AMP <=> IMP. Reaction R00181. No gene is listed for this step.
2) IMP <=> Inosine. IMP + H2O <=> Inosine + Orthophosphate (R01126, EC 3.1.3.5, 3.1.3.-). Catalysed by 5'-nucleotidase: SUTH_01280; 5'/3'-nucleotidase: SUTH_02427; GMP/IMP 5'-nucleotidase: SUTH_03555.
3) From the substrate of step 1: AMP <=> Adenosine. AMP + H2O <=> Adenosine + Orthophosphate (R00183, EC 3.1.3.5). Catalysed by 5'-nucleotidase: SUTH_01280; 5'/3'-nucleotidase: SUTH_02427.
4) Adenosine <=> Inosine. Adenosine + H2O <=> Inosine + Ammonia (R01560, EC 3.5.4.4). Catalysed by purine-nucleoside/S-methyl-5'-thioadenosine phosphorylase / adenosine deaminase: SUTH_02648.
5) Inosine <=> Hypoxanthine. Inosine + Orthophosphate <=> Hypoxanthine + alpha-D-Ribose 1-phosphate (R01863, EC 2.4.2.1). Catalysed by purine-nucleoside/S-methyl-5'-thioadenosine phosphorylase / adenosine deaminase: SUTH_02648; purine/pyrimidine-nucleoside phosphorylase: SUTH_01117.
6) Hypoxanthine <=> Xanthine. Reaction R01768 or R01769. No gene is listed for this step.
7) Xanthine <=> Urate. Reaction R02103 or R02107. No gene is listed for this step.

## CDP-Tyv biosynthesis, Glc-1P => CDP-Par => CDP-Tyv (module M01029, partly present)
1) D-Glucose 1-phosphate <=> CDP-glucose. CTP + D-Glucose 1-phosphate <=> Diphosphate + CDP-glucose (R00956, EC 2.7.7.33). Catalysed by glucose-1-phosphate cytidylyltransferase: SUTH_02774, rfbF (SUTH_03351).
2) CDP-glucose <=> CDP-4-dehydro-6-deoxy-D-glucose. CDP-glucose <=> CDP-4-dehydro-6-deoxy-D-glucose + H2O (R02426, EC 4.2.1.45). Catalysed by CDP-glucose 4,6-dehydratase: SUTH_02775, SUTH_03353.
3) CDP-4-dehydro-6-deoxy-D-glucose <=> CDP-4-dehydro-3,6-dideoxy-D-glucose. CDP-4-dehydro-3,6-dideoxy-D-glucose + NAD+ + H2O <=> CDP-4-dehydro-6-deoxy-D-glucose + NADH + H+ (R03391, EC 1.17.1.1). Catalysed by CDP-4-dehydro-6-deoxyglucose reductase, E3: SUTH_00274, SUTH_02528, SUTH_02943; CDP-4-dehydro-6-deoxyglucose reductase, E1: SUTH_02776. Alternatively: CDP-4-dehydro-3,6-dideoxy-D-glucose + NADP+ + H2O <=> CDP-4-dehydro-6-deoxy-D-glucose + NADPH + H+ (R03392, EC 1.17.1.1). Catalysed by CDP-4-dehydro-6-deoxyglucose reductase, E3: SUTH_00274, SUTH_02528, SUTH_02943; CDP-4-dehydro-6-deoxyglucose reductase, E1: SUTH_02776.
4) CDP-4-dehydro-3,6-dideoxy-D-glucose <=> CDP-3,6-dideoxy-D-glucose. Reaction R04265. No gene is listed for this step.
5) CDP-3,6-dideoxy-D-glucose <=> CDP-3,6-dideoxy-D-mannose. Reaction R04266. No gene is listed for this step.

## Methionine degradation (module M00035, partly present)
1) L-Methionine <=> S-Adenosyl-L-methionine. Orthophosphate + Diphosphate + S-Adenosyl-L-methionine <=> ATP + L-Methionine + H2O (R00177, EC 2.5.1.6). Catalysed by S-adenosylmethionine synthetase: SUTH_00080, metK (SUTH_00161).
2) S-Adenosyl-L-methionine <=> S-Adenosyl-L-homocysteine. S-Adenosyl-L-methionine + DNA cytosine <=> S-Adenosyl-L-homocysteine + 5-Methylcytosine in DNA (R04858, EC 2.1.1.37). Catalysed by DNA (cytosine-5)-methyltransferase 1: SUTH_00020.
3) S-Adenosyl-L-homocysteine <=> L-Homocysteine. S-Adenosyl-L-homocysteine + H2O <=> Adenosine + L-Homocysteine (R00192, EC 3.13.2.1). Catalysed by adenosylhomocysteinase: SUTH_03273.
4) L-Serine + L-Homocysteine <=> L-Cystathionine. Reaction R01290. No gene is listed for this step.

## Polyamine biosynthesis, arginine => agmatine => putrescine => spermidine (module M00133, partly present)
1) L-Arginine <=> Agmatine. L-Arginine <=> Agmatine + CO2 (R00566, EC 4.1.1.19). Catalysed by arginine decarboxylase: SUTH_03180.
2) Agmatine <=> Putrescine. Reaction R01157. No gene is listed for this step.
3) New starting compound: S-Adenosyl-L-methionine <=> S-Adenosylmethioninamine. S-Adenosyl-L-methionine + H+ <=> S-Adenosylmethioninamine + CO2 (R00178, EC 4.1.1.50). Catalysed by S-adenosylmethionine decarboxylase: SUTH_00034.
4) S-Adenosylmethioninamine + Putrescine <=> Spermidine. S-Adenosylmethioninamine + Putrescine <=> 5'-Methylthioadenosine + Spermidine (R01920, EC 2.5.1.16). Catalysed by spermidine synthase: SUTH_00036, SUTH_02174.

## C1-unit interconversion, prokaryotes (module M00140, partly present)
1) Tetrahydrofolate <=> 5,10-Methylenetetrahydrofolate. Reaction R00945 (glyA), as in step 6 of module M00532.
2) 5,10-Methylenetetrahydrofolate <=> 5,10-Methenyltetrahydrofolate. 5,10-Methylenetetrahydrofolate + NADP+ <=> 5,10-Methenyltetrahydrofolate + NADPH (R01220, EC 1.5.1.5). Catalysed by methylenetetrahydrofolate dehydrogenase (NADP+) / methenyltetrahydrofolate cyclohydrolase: SUTH_02989.
3) 5,10-Methenyltetrahydrofolate <=> 10-Formyltetrahydrofolate. 5,10-Methenyltetrahydrofolate + H2O <=> 10-Formyltetrahydrofolate + H+ (R01655, EC 3.5.4.9). Catalysed by methylenetetrahydrofolate dehydrogenase (NADP+) / methenyltetrahydrofolate cyclohydrolase: SUTH_02989.
4) 10-Formyltetrahydrofolate <=> Tetrahydrofolate. Reaction R00943. No gene is listed for this step.

## Tyrosine degradation, tyrosine => homogentisate (module M00044, partly present)
1) L-Tyrosine <=> 3-(4-Hydroxyphenyl)pyruvate. Reaction R00734 (SUTH_01990, SUTH_02843, SUTH_01706), as in step 3 of module M00025.
2) 3-(4-Hydroxyphenyl)pyruvate <=> Homogentisate. Reaction R02521. No gene is listed for this step.
3) Homogentisate <=> 4-Maleylacetoacetate. Reaction R02519. No gene is listed for this step.
4) 4-Maleylacetoacetate <=> 4-Fumarylacetoacetate (R03181, EC 5.2.1.2). Catalysed by maleylacetoacetate isomerase: SUTH_02815.
5) 4-Fumarylacetoacetate <=> Acetoacetate + Fumarate. Acetoacetate + Fumarate <=> 4-Fumarylacetoacetate + H2O (R01364, EC 3.7.1.2). Catalysed by fumarylacetoacetate (FAA) hydrolase: SUTH_02817.

## Isoleucine biosynthesis, pyruvate => 2-oxobutanoate (module M00535, partly present)
1) Pyruvate <=> (R)-2-Methylmalate. Reaction R07399. No gene is listed for this step.
2) (R)-2-Methylmalate <=> 2-Methylmaleate. (R)-2-Methylmalate <=> 2-Methylmaleate + H2O (R03896, EC 4.2.1.35). Catalysed by 3-isopropylmalate/(R)-2-methylmalate dehydratase large subunit: SUTH_01295; 3-isopropylmalate/(R)-2-methylmalate dehydratase small subunit: leuD.
3) 2-Methylmaleate <=> D-erythro-3-Methylmalate. 2-Methylmaleate + H2O <=> D-erythro-3-Methylmalate (R03898, EC 4.2.1.35). Catalysed by 3-isopropylmalate/(R)-2-methylmalate dehydratase large subunit: SUTH_01295; 3-isopropylmalate/(R)-2-methylmalate dehydratase small subunit: leuD.
4) D-erythro-3-Methylmalate <=> 2-Oxobutanoate. 2-Oxobutanoate + CO2 + NADH + H+ <=> D-erythro-3-Methylmalate + NAD+ (R00994, EC 1.1.1.85). Catalysed by 3-isopropylmalate dehydrogenase: leuB.

## Und-P-alpha-L-Ara4N biosynthesis, UDP-Glc => UDP-L-Ara4FN => Und-P-alpha-L-Ara4N (module M00761, partly present)
1) UDP-glucose <=> UDP-glucuronate. Reaction R00286 (SUTH_01983), as in step 1 of module M00999.
2) UDP-glucuronate <=> UDP-L-Ara4O. Reaction R07658. No gene is listed for this step.
3) UDP-L-Ara4O <=> UDP-L-Ara4N. Reaction R07659. No gene is listed for this step.
4) UDP-L-Ara4N <=> UDP-L-Ara4FN. Reaction R07660. No gene is listed for this step.
5) UDP-L-Ara4FN <=> Undecaprenyl phosphate alpha-L-Ara4FN. UDP-L-Ara4FN + di-trans,poly-cis-Undecaprenyl phosphate <=> Undecaprenyl phosphate alpha-L-Ara4FN + UDP (R07661, EC 2.4.2.53). Catalysed by undecaprenyl-phosphate 4-deoxy-4-formamido-L-arabinose transferase: SUTH_01506.
6) Undecaprenyl phosphate alpha-L-Ara4FN <=> Undecaprenyl phosphate alpha-L-Ara4N. Undecaprenyl phosphate alpha-L-Ara4FN + H2O <=> Undecaprenyl phosphate alpha-L-Ara4N + Formate (R07662, EC 3.5.1.-). Catalysed by undecaprenyl phosphate-alpha-L-ara4FN deformylase: SUTH_01503.

## Thiamine salvage pathway, HMP/HET => TMP (module M00899, partly present)
1) 5-(2-Hydroxyethyl)-4-methylthiazole <=> 4-Methyl-5-(2-phosphooxyethyl)thiazole. Reaction R04448. No gene is listed for this step.
2) New starting compound: 4-Amino-5-hydroxymethyl-2-methylpyrimidine <=> 4-Amino-2-methyl-5-(phosphooxymethyl)pyrimidine. ATP + 4-Amino-5-hydroxymethyl-2-methylpyrimidine <=> ADP + 4-Amino-2-methyl-5-(phosphooxymethyl)pyrimidine (R03471, EC 2.7.1.49). Catalysed by hydroxymethylpyrimidine/phosphomethylpyrimidine kinase: SUTH_03419.
3) 4-Amino-2-methyl-5-(phosphooxymethyl)pyrimidine <=> 4-Amino-5-hydroxymethyl-2-methylpyrimidine diphosphate. Reaction R04509 (SUTH_03419), as in step 7 of module M00127.
4) 4-Amino-5-hydroxymethyl-2-methylpyrimidine diphosphate + 4-Methyl-5-(2-phosphooxyethyl)thiazole <=> Thiamin monophosphate. 4-Amino-5-hydroxymethyl-2-methylpyrimidine diphosphate + 4-Methyl-5-(2-phosphooxyethyl)thiazole <=> Diphosphate + Thiamin monophosphate (R03223, EC 2.5.1.3). Catalysed by thiamine-phosphate pyrophosphorylase: SUTH_03418.

## Dimethylsulfoniopropionate (DMSP) degradation, demethylation pathway, DMSP => methanethiol (module M00990, partly present)
1) S,S-Dimethyl-beta-propiothetin <=> 3-(Methylthio)propanoate. Reaction R10333. No gene is listed for this step.
2) 3-(Methylthio)propanoate <=> 3-(Methylthio)propanoyl-CoA. ATP + 3-(Methylthio)propanoate + CoA <=> AMP + Diphosphate + 3-(Methylthio)propanoyl-CoA (R10820, EC 6.2.1.44). Catalysed by 3-(methylthio)propionyl---CoA ligase: SUTH_01720, SUTH_02379.
3) 3-(Methylthio)propanoyl-CoA <=> 3-(Methylthio)acryloyl-CoA. 3-(Methylthio)propanoyl-CoA + Acceptor <=> 3-(Methylthio)acryloyl-CoA + Reduced acceptor (R11130, EC 1.3.99.41). Catalysed by 3-(methylsulfanyl)propanoyl-CoA dehydrogenase: SUTH_01234, SUTH_01482, SUTH_01488.
4) 3-(Methylthio)acryloyl-CoA <=> Methanethiol + Acetaldehyde. 3-(Methylthio)acryloyl-CoA + 2 H2O <=> Acetaldehyde + Methanethiol + CoA + CO2 (R10936, EC 4.2.1.155). Catalysed by (methylthio)acryloyl-CoA hydratase: SUTH_01232.

## C10-C20 isoprenoid biosynthesis, bacteria (module M00364, partly present)
1) Dimethylallyl diphosphate + Isopentenyl diphosphate <=> Geranyl diphosphate. Dimethylallyl diphosphate + Isopentenyl diphosphate <=> Diphosphate + Geranyl diphosphate (R01658, EC 2.5.1.1). Catalysed by farnesyl diphosphate synthase: SUTH_02688.
2) Geranyl diphosphate + Isopentenyl diphosphate <=> trans,trans-Farnesyl diphosphate. Geranyl diphosphate + Isopentenyl diphosphate <=> Diphosphate + trans,trans-Farnesyl diphosphate (R02003, EC 2.5.1.10). Catalysed by farnesyl diphosphate synthase: SUTH_02688.
3) trans,trans-Farnesyl diphosphate + Isopentenyl diphosphate <=> Geranylgeranyl diphosphate. Reaction R02061. No gene is listed for this step.

## Propanoyl-CoA metabolism, propanoyl-CoA => succinyl-CoA (module M00741, partly present)
1) Propanoyl-CoA <=> (S)-Methylmalonyl-CoA. ATP + Propanoyl-CoA + HCO3- <=> ADP + Orthophosphate + (S)-Methylmalonyl-CoA (R01859, EC 6.4.1.3). Catalysed by propionyl-CoA carboxylase alpha subunit: pccA (SUTH_03444); propionyl-CoA carboxylase beta subunit: SUTH_03445.
2) (S)-Methylmalonyl-CoA <=> (R)-Methylmalonyl-CoA. Reaction R02765. No gene is listed for this step.
3) (R)-Methylmalonyl-CoA <=> Succinyl-CoA (R00833, EC 5.4.99.2). Catalysed by methylmalonyl-CoA mutase: mutB (SUTH_03447).

## Glycogen degradation, glycogen => glucose-6P (module M00855, partly present)
1) Starch <=> D-Glucose 1-phosphate. Starch + Orthophosphate <=> Amylose + D-Glucose 1-phosphate (R02111, EC 2.4.1.1). Catalysed by glycogen phosphorylase: SUTH_01014, SUTH_03175; 4-alpha-glucanotransferase: SUTH_03174.
2) D-Glucose 1-phosphate <=> D-Glucose 6-phosphate (R08639, EC 5.4.2.2). Catalysed by phosphoglucomutase: SUTH_02501; phosphomannomutase / phosphoglucomutase: pgm.

## Guanine ribonucleotide degradation, GMP => Urate (module M00959, partly present)
1) GMP <=> Guanosine. GMP + H2O <=> Guanosine + Orthophosphate (R01227, EC 3.1.3.5, 3.1.3.-). Catalysed by 5'-nucleotidase: SUTH_01280; 5'/3'-nucleotidase: SUTH_02427; GMP/IMP 5'-nucleotidase: SUTH_03555.
2) Guanosine <=> Guanine. Guanosine + Orthophosphate <=> Guanine + alpha-D-Ribose 1-phosphate (R02147, EC 2.4.2.1). Catalysed by purine-nucleoside/S-methyl-5'-thioadenosine phosphorylase / adenosine deaminase: SUTH_02648; purine/pyrimidine-nucleoside phosphorylase: SUTH_01117.
3) Guanine <=> Xanthine. Reaction R01676. No gene is listed for this step.
4) Xanthine <=> Urate. Reaction R02103 or R02107. No gene is listed for this step.

## GDP-DDmanHep biosynthesis, sedoheptulose-7P => GDP-DDmanHep (module M01028, partly present)
1) Sedoheptulose 7-phosphate <=> D-glycero-alpha-D-manno-Heptose 7-phosphate (R09769, EC 5.3.1.28). Catalysed by D-sedoheptulose 7-phosphate isomerase: gmhA.
2) D-glycero-alpha-D-manno-Heptose 7-phosphate <=> D-glycero-alpha-D-manno-Heptose 1,7-bisphosphate. Reaction R09770. No gene is listed for this step.
3) D-glycero-alpha-D-manno-Heptose 1,7-bisphosphate <=> D-glycero-alpha-D-manno-Heptose 1-phosphate. D-glycero-alpha-D-manno-Heptose 1,7-bisphosphate + H2O <=> D-glycero-alpha-D-manno-Heptose 1-phosphate + Orthophosphate (R09771, EC 3.1.3.83). Catalysed by D-glycero-D-manno-heptose 1,7-bisphosphate phosphatase: SUTH_03135.
4) D-glycero-alpha-D-manno-Heptose 1-phosphate <=> GDP-D-glycero-alpha-D-manno-heptose. Reaction R09772. No gene is listed for this step.

## UDP-QuiNAc biosynthesis, UDP-GlcNAc => UDP-QuiNAc (module M01009, partly present)
1) UDP-N-acetyl-alpha-D-glucosamine <=> UDP-2-acetamido-4-dehydro-2,6-dideoxyglucose. Reaction R10266. No gene is listed for this step.
2) UDP-2-acetamido-4-dehydro-2,6-dideoxyglucose <=> UDP-2-acetamido-2,6-dideoxy-alpha-D-glucose. UDP-2-acetamido-4-dehydro-2,6-dideoxyglucose + NADPH + H+ <=> UDP-2-acetamido-2,6-dideoxy-alpha-D-glucose + NADP+ (R12556, EC 1.1.1.426). Catalysed by UDP-N-acetyl-alpha-D-quinovosamine dehydrogenase: SUTH_03383. Alternatively: UDP-2-acetamido-4-dehydro-2,6-dideoxyglucose + NADH + H+ <=> UDP-2-acetamido-2,6-dideoxy-alpha-D-glucose + NAD+ (R12760, EC 1.1.1.426). Catalysed by UDP-N-acetyl-alpha-D-quinovosamine dehydrogenase: SUTH_03383.

## Further reactions
* 3-Hydroxypropionyl-CoA <=> Propenoyl-CoA. 3-Hydroxypropionyl-CoA <=> Propenoyl-CoA + H2O (R03045, EC 4.2.1.17). Catalysed by enoyl-CoA hydratase: SUTH_03028; 3-hydroxyacyl-CoA dehydrogenase / enoyl-CoA hydratase / 3-hydroxybutyryl-CoA epimerase: SUTH_00073, SUTH_00091.
* Propenoyl-CoA <=> Propanoyl-CoA. Propanoyl-CoA + NADP+ <=> Propenoyl-CoA + NADPH + H+ (R00919, EC 1.3.1.-). Catalysed by acrylyl-CoA reductase (NADPH): SUTH_02443.
* 3-Oxo-OPC8-CoA <=> OPC6-CoA. OPC6-CoA + Acetyl-CoA <=> CoA + 3-Oxo-OPC8-CoA (R07891, EC 2.3.1.16). Catalysed by acetyl-CoA acyltransferase: SUTH_01484.
* 3-Oxo-OPC6-CoA <=> OPC4-CoA. OPC4-CoA + Acetyl-CoA <=> CoA + 3-Oxo-OPC6-CoA (R07895, EC 2.3.1.16). Catalysed by acetyl-CoA acyltransferase: SUTH_01484.
* 3-Oxo-OPC4-CoA <=> (+)-7-Isojasmonic acid CoA. (+)-7-Isojasmonic acid CoA + Acetyl-CoA <=> CoA + 3-Oxo-OPC4-CoA (R07899, EC 2.3.1.16). Catalysed by acetyl-CoA acyltransferase: SUTH_01484.
* Acetoacetyl-CoA <=> (R)-3-Hydroxybutanoyl-CoA. (R)-3-Hydroxybutanoyl-CoA + NADP+ <=> Acetoacetyl-CoA + NADPH + H+ (R01977, EC 1.1.1.36). Catalysed by acetoacetyl-CoA reductase: phbB2 (SUTH_02643), SUTH_02644.
* (R)-3-Hydroxybutanoyl-CoA <=> Crotonoyl-CoA. (R)-3-Hydroxybutanoyl-CoA <=> Crotonoyl-CoA + H2O (R03027, EC 4.2.1.55). Catalysed by 3-hydroxybutyryl-CoA dehydratase: SUTH_02296.
* 2-Oxoglutarate <=> L-Glutamate. L-Glutamate + NADP+ + H2O <=> 2-Oxoglutarate + Ammonia + NADPH + H+ (R00248, EC 1.4.1.13). Catalysed by glutamate synthase (NADPH) large chain: SUTH_00593; glutamate synthase (NADPH) small chain: gltD (SUTH_00594).
* 5'-Methylthioadenosine <=> S-Methyl-5-thio-D-ribose 1-phosphate. 5'-Methylthioadenosine + Orthophosphate <=> Adenine + S-Methyl-5-thio-D-ribose 1-phosphate (R01402, EC 2.4.2.28). Catalysed by purine-nucleoside/S-methyl-5'-thioadenosine phosphorylase / adenosine deaminase: SUTH_02648.
* S-Methyl-5-thio-D-ribose 1-phosphate <=> S-Methyl-5-thio-D-ribulose 1-phosphate (R04420, EC 5.3.1.23). Catalysed by methylthioribose-1-phosphate isomerase: SUTH_03061.
* 4-Methylthio-2-oxobutanoic acid <=> L-Methionine. 4-Methylthio-2-oxobutanoic acid + L-Glutamate <=> L-Methionine + 2-Oxoglutarate (R07396, EC 2.6.1.57). Catalysed by aromatic-amino-acid transaminase: SUTH_01706.
* Uroporphyrinogen III <=> Precorrin 2. 2 S-Adenosyl-L-methionine + Uroporphyrinogen III <=> 2 S-Adenosyl-L-homocysteine + Precorrin 2 (R03194, EC 2.1.1.107). Catalysed by uroporphyrin-III C-methyltransferase: SUTH_01430; uroporphyrin-III C-methyltransferase: SUTH_02993.
* Sirohydrochlorin <=> Cobalt-sirohydrochlorin. Sirohydrochlorin + Cobalt ion <=> Cobalt-sirohydrochlorin + 2 H+ (R05807, EC 4.99.1.3). Catalysed by sirohydrochlorin cobaltochelatase: SUTH_02894.
* Cobyrinate <=> Cob(II)yrinate a,c diamide. Cobyrinate + 2 L-Glutamine + 2 ATP + 2 H2O <=> Cob(II)yrinate a,c diamide + 2 L-Glutamate + 2 ADP + 2 Orthophosphate (R05815, EC 6.3.5.11). Catalysed by cobyrinic acid a,c-diamide synthase: dsrN (SUTH_01432), cobB (SUTH_02591).
* Geranylgeranyl diphosphate <=> Prephytoene diphosphate. 2 Geranylgeranyl diphosphate <=> Diphosphate + Prephytoene diphosphate (R02065, EC 2.5.1.32). Catalysed by 15-cis-phytoene synthase: SUTH_02460.
* Prephytoene diphosphate <=> 15-cis-Phytoene. Prephytoene diphosphate <=> Diphosphate + 15-cis-Phytoene (R04218, EC 2.5.1.32). Catalysed by 15-cis-phytoene synthase: SUTH_02460.
